De Novo Triacylglycerol Biosynthesis TG(16:0/18:2(9Z,12Z)/22:6(4Z,7Z,10Z,13Z,16Z,19Z)) (SMP0074009, PW075025)

Organism: Bos taurus
Category: Metabolic

Reactions:
1. NADH + Dihydroxyacetone phosphate + Hydrogen Ion => NAD + Glycerol 3-phosphate; catalyst: Glycerol-3-phosphate dehydrogenase [NAD(+)], cytoplasmic (GPD1)
2. Palmityl-CoA + Glycerol 3-phosphate => Coenzyme A + LPA(16:0/0:0); catalyst: Dihydroxyacetone phosphate acyltransferase (GNPAT)
3. Transport: LPA(16:0/0:0) [Mitochondrial Outer Membrane] => LPA(16:0/0:0) [Endoplasmic Reticulum Membrane]
4. Linoleoyl-CoA + LPA(16:0/0:0) => Coenzyme A + PA(16:0/18:2(9Z,12Z)); catalyst: 1-acyl-sn-glycerol-3-phosphate acyltransferase alpha (AGPAT1)
5. Water + PA(16:0/18:2(9Z,12Z)) => DG(16:0/18:2(9Z,12Z)/0:0) + Phosphate; catalyst: Lipin 1 (LPIN1)
6. Docosahexaenoyl-CoA + DG(16:0/18:2(9Z,12Z)/0:0) => Coenzyme A + TG(16:0/18:2(9Z,12Z)/22:6(4Z,7Z,10Z,13Z,16Z,19Z)); catalyst: Diacylglycerol O-acyltransferase 1 (DGAT1)

Linked pathways:
Glycolysis via Dihydroxyacetone phosphate

Proteins:
Glycerol-3-phosphate dehydrogenase [NAD(+)], cytoplasmic (GPD1, Q5EA88); Dihydroxyacetone phosphate acyltransferase (GNPAT, A4IF87); Lipin 1 (LPIN1, E1BPE8); Diacylglycerol O-acyltransferase 1 (DGAT1, Q8MK44); 1-acyl-sn-glycerol-3-phosphate acyltransferase alpha (AGPAT1, Q95JH2)

Metabolites:
Coenzyme A; DG(16:0/18:2(9Z,12Z)/0:0); Dihydroxyacetone phosphate; Docosahexaenoyl-CoA; Glycerol 3-phosphate; Hydrogen Ion; LPA(16:0/0:0); Linoleoyl-CoA; NAD; NADH; PA(16:0/18:2(9Z,12Z)); Palmityl-CoA; Phosphate; TG(16:0/18:2(9Z,12Z)/22:6(4Z,7Z,10Z,13Z,16Z,19Z)); Water

Description:
A triglyceride (TG, triacylglycerol, TAG, or triacylglyceride) is an ester derived from glycerol and three fatty acids. Triglycerides are the main constituents of body fat in humans and other animals, as well as vegetable fat. They are also present in the blood to enable the bidirectional transference of adipose fat and blood glucose from the liver, and are a major component of human skin oils (Wikipedia). De novo biosynthesis of triglycerides is also known as the phosphatidic acid pathway, and it is mainly associated with the liver and adipose tissue. All membrane-localized enzymes are coloured dark green in the image. First, dihydroxyacetone phosphate (or glycerone phosphate) from glycolysis is used by the cytosolic enzyme glycerol-3-phosphate dehydrogenase [NAD(+)] to synthesize sn-glycerol 3-phosphate. Second, the mitochondrial outer membrane enzyme glycerol-3-phosphate acyltransferase esterifies an acyl-group to the sn-1 position of sn-glycerol 3-phosphate to form 1-acyl-sn-glycerol 3-phosphate (lysophosphatidic acid or LPA). The next three steps are localized to the endoplasmic reticulum membrane. The enzyme 1-acyl-sn-glycerol-3-phosphate acyltransferase converts LPA into phosphatidic acid (1,2-diacyl-sn-glycerol 3-phosphate) by esterifying an acyl-group to the sn-2 position of the glycerol backbone. Next, magnesium-dependent phosphatidate phosphatase catalyzes the conversion of phosphatidic acid into diacylglycerol. Last, the enzyme diacylglycerol O-acyltransferase synthesizes triacylglycerol from diacylglycerol and a fatty acyl-CoA.